reduced_model_CF_WT_P2_Bio143 (LewisLabUCSD/iCHO3K): ANDROGEN AND ESTROGEN SYNTHESIS AND METABOLISM
Organism: an organism or community that the file does not name
19 reactions and 33 genes.

reaction | equation | compartment | EC | gene rule | PMID
GapFill-R04681 | NAD+ + estriol c <-> H+ + NADH + 16alpha-hydroxyestrone | cytosol | - | Hsd17b1 or Hsd17b12 or Hsd17b2 or LOC100762147 or Hsd17b8 or Hsd17b7 | -
Steroid 17Alpha-Monooxygenase | H+ + o2 + NADPH + pregnenolone -> h2o + NADP+ + 17alpha-hydroxypregnenolone | cytosol | - | LOC100758683 | -
3Beta-Hydroxy-Delta5-Steroid Dehydrogenase | NAD+ + 17alpha-hydroxypregnenolone -> H+ + NADH + pregn-5-ene-3,20-dione-17-ol | cytosol | - | LOC100770922 | -
Steroid Delta-Isomerase | pregn-5-ene-3,20-dione-17-ol -> 17alpha-hydroxyprogesterone | cytosol | - | LOC100767530 | -
3Beta-Hydroxy-Delta5-Steroid Dehydrogenase | NAD+ + dehydroepiandrosterone -> H+ + NADH + androst-5-ene-3,17-dione | cytosol | - | LOC100770922 | -
Steroid Delta-Isomerase | androst-5-ene-3,17-dione -> androst-4-ene-3,17-dione | cytosol | - | LOC100767530 | -
Delta4-3-Oxosteroid 5Beta-Reductase | H+ + NADPH + androst-4-ene-3,17-dione <-> NADP+ + 5alpha-androstane-3,17-dione | cytosol | - | Akr1d1 | -
Unspecific Monooxygenase | 2 H+ + o2 + androst-4-ene-3,17-dione -> h2o + 19-hydroxyandrostenedione | cytosol | - | LOC100766524 or LOC100750508 or LOC100754462 or LOC100765891 or LOC100765057 or LOC100769024 or LOC100759241 or LOC100751269 or LOC100755851 or LOC100769255 or LOC100761779 or LOC100754177 or LOC100772193 or LOC100766854 or LOC100771787 or LOC100772358 or LOC100774146 | -
Unspecific Monooxygenase | o2 + 19-hydroxyandrostenedione -> hydrogen peroxide + 19-oxoandrostenedione | cytosol | - | LOC100766524 or LOC100750508 or LOC100754462 or LOC100765891 or LOC100765057 or LOC100769024 or LOC100759241 or LOC100751269 or LOC100755851 or LOC100769255 or LOC100761779 or LOC100754177 or LOC100772193 or LOC100766854 or LOC100771787 or LOC100772358 or LOC100774146 | -
Unspecific Monooxygenase | H+ + o2 + 19-oxoandrostenedione -> h2o + formate + estrone cytosol | cytosol | - | LOC100766524 or LOC100750508 or LOC100754462 or LOC100765891 or LOC100765057 or LOC100769024 or LOC100759241 or LOC100751269 or LOC100755851 or LOC100769255 or LOC100761779 or LOC100754177 or LOC100772193 or LOC100766854 or LOC100771787 or LOC100772358 or LOC100774146 | -
RE1587 | H+ + o2 + NADPH + estrone cytosol -> h2o + NADP+ + 2-hydroxyestrone | cytosol | 1.14.14.1 | LOC100755851 and Por | -
RE1630 | s-adenosyl-l-methionine + 2-hydroxyestrone <-> H+ + s-adenosyl-l-homocysteine + 2-methoxyestrone | cytosol | 2.1.1.6 | Comt | -
RE2386 | s-adenosyl-l-methionine + 2-hydroxyestradiol-17beta <-> H+ + s-adenosyl-l-homocysteine + 2-methoxyestradiol-17beta | cytosol | 2.1.1.6 | Comt | -
RE2235 | H+ + o2 + NADPH + estrone cytosol -> h2o + NADP+ + 16alpha-hydroxyestrone | cytosol | 1.14.13.-, 1.14.14.1 | LOC100751269 | -
3Beta-Hydroxy-Delta5-Steroid Dehydrogenase | NAD+ + dehydroepiandrosterone -> H+ + NADH + androst-5-ene-3,17-dione | endoplasmic reticulum | - | LOC100770922 | -
Steroid Delta-Isomerase | androst-5-ene-3,17-dione -> androst-4-ene-3,17-dione | endoplasmic reticulum | - | LOC100767530 | -
3-Oxo-5Alpha-Steroid 4-Dehydrogenase (NADP+) | H+ + NADPH + tststerone c -> NADP+ + 17beta-hydroxy-5alpha-androstan-3-one | cytosol | - | Srd5a2 or Srd5a3 or Srd5a1 | -
RE3108 | NADP+ + 5alpha-androstane-3alpha,17beta-diol <-> H+ + NADPH + 17beta-hydroxy-5alpha-androstan-3-one | cytosol | - | LOC100752553 | -
RE3013 | H+ + o2 + NADPH + estradiol c -> h2o + NADP+ + 2-hydroxyestradiol-17beta | cytosol | 1.14.14.1 | LOC100758683 | -

Genes: Hsd17b1, Hsd17b12, Hsd17b2, LOC100762147, Hsd17b8, Hsd17b7, LOC100758683, LOC100770922, LOC100767530, Srd5a2, Srd5a3, Srd5a1, Akr1d1, LOC100766524, LOC100750508, LOC100754462, LOC100765891, LOC100765057, LOC100769024, LOC100759241, LOC100751269, LOC100755851, LOC100769255, LOC100761779, LOC100754177, LOC100772193, LOC100766854, LOC100771787, LOC100772358, LOC100774146, Por, Comt, LOC100752553